Glyoxylate and dicarboxylate metabolism in Clostridiales bacterium KLE1615
Subsystem of 1715004.0 (lanl/friendlyNets), a genome-scale metabolic model of Clostridiales bacterium KLE1615. It holds 3 reactions and 5 genes.
The model file names no subsystems; reactions are grouped by the subsystem or pathway that their identifiers have in BiGG, VMH, KEGG or MetaCyc, so a group may be only a fragment of its pathway.

- Tartrate → H2O + Oxaloacetate in the cytosol. (R,R)-tartrate hydro-lyase (oxaloacetate-forming) (EC 4.2.1.32), encoded by WP_066560118.1 or WP_066560116.1.
- 4-Hydroxy-2-oxoglutarate ⇌ Pyruvate + Glyoxalate in the cytosol. 4-hydroxy-2-oxoglutarate glyoxylate-lyase (pyruvate-forming) (EC 4.1.3.16, 4.1.3.42), encoded by WP_066561366.1 and WP_066561366.1.
- 2-Phosphoglycolate + H2O → Glycolate + Phosphate in the cytosol. 2-Phosphoglycolate phosphohydrolase (EC 3.1.3.18), encoded by WP_066559960.1 or WP_066563636.1.

Genes: WP_066560118.1, WP_066560116.1, WP_066561366.1, WP_066559960.1, WP_066563636.1